One subsystem of 1310.8 (emmamglass/PATHGENN), a genome-scale metabolic model of Streptococcus sobrinus: 4 reactions and 6 genes.
The model file names no subsystems; reactions are grouped by the subsystem or pathway that their identifiers have in BiGG, VMH, KEGG or MetaCyc, so a group may be only a fragment of its pathway.
Identifiers like ssob:DK181_00940 are KEGG genes, often of other species, which seem to stand in for this genome's matching genes.

reaction | equation | compartment | EC | gene rule | PMID
ATP:propanoate phosphotransferase | Propionate + ATP <-> Propionyl phosphate + ADP | cytosol | 2.7.2.1, 2.7.2.15 | ssob:DK181_00940 or achr:C2U31_11105 | -
PTAALT-RXN | Propionyl-CoA + Phosphate <-> CoA + Propionyl phosphate | cytosol | 2.3.1.-, 2.3.1.222, 2.3.1.8 | ssob:DK181_05785 | -
2-Hydroxybutyrate:NAD+ oxidoreductase | 2-Hydroxybutyrate + NAD <-> NADH + H+ + 2-Oxobutyrate | cytosol | 1.1.1.27 | ssob:DK181_05760 or ssob:DK181_06235 | -
2-Oxobutanoate formate lyase | CoA + 2-Oxobutyrate <-> Formate + Propionyl-CoA | cytosol | 2.3.1.-, 2.3.1.54 | ssob:DK181_01885 | -

Genes: ssob:DK181_00940, achr:C2U31_11105, ssob:DK181_05760, ssob:DK181_06235, ssob:DK181_05785, ssob:DK181_01885

Subsystem: Propanoate metabolism